Model Exported from COBRA Toolbox (emilpaulitz/PCM): Water-water cycle (part 31 of 43)
Organism: an organism or community that the file does not name
1219 reactions and 68 genes.

943. photosystem II (PSII_h_EXP_441), EC 1.10.3.9
   2 H2O, water [chloroplast] + 4 H+, proton [chloroplast] + 4 Photon [chloroplast] + 2 Plastoquinone-9 [chloroplast] + 0.00586738 prot_G00210 [chloroplast] + 0.00847227 prot_G00221 [chloroplast] + 0.0043989 prot_G00256 [chloroplast] + 0.00851752 prot_G00338 [chloroplast] + 0.00354605 prot_G00504 [chloroplast] + 0.00411388 prot_G00621 [chloroplast] + 0.00334461 prot_G00713 [chloroplast] + 0.0106049 prot_G00799 [chloroplast] + 0.00721216 prot_G01132 [chloroplast] + 0.0033811 prot_G01624 [chloroplast] + 0.00330264 prot_G01630 [chloroplast] + 0.0254391 prot_G01638 [chloroplast] + 0.0170967 prot_G01661 [chloroplast] + 0.0112498 prot_G01666 [chloroplast] + 0.0118793 prot_G01703 [chloroplast] + 0.00150243 prot_P56781 [chloroplast] + 0.0025454 prot_P56782 [chloroplast] + 0.00239724 prot_P56790 [chloroplast] + 0.00163125 prot_P60129 [chloroplast] + 0.00139477 prot_P61839 [chloroplast] + 0.00161446 prot_P62095 [chloroplast] + 0.00152104 prot_P62100 [chloroplast] + 0.00138054 prot_P62109 [chloroplast] + 0.00172321 prot_P62113 [chloroplast] => O2, oxygen [chloroplast] + 4 H+, proton [thylakoidLumen] + 2 Plastoquinol-9 [chloroplast]
   Genes: ATIshikawa_CG10140 and ATIshikawa_CG10200 and ATIshikawa_CG10440 and ATIshikawa_CG11170 and ATIshikawa_CG11190 and ATIshikawa_CG11340 and ATIshikawa_1G15610 and ATIshikawa_1G42930 and ATIshikawa_1G60460 and ATIshikawa_1G71010 and ATIshikawa_2G14360 and ATIshikawa_2G29790 and ATIshikawa_3G30240 and ATIshikawa_3G46160 and ATIshikawa_4G28850 and AtCg00070 and AtCg00080 and AtCg00220 and AtCg00300 and AtCg00550 and AtCg00560 and AtCg00570 and AtCg00690 and AtCg00700

944. photosystem II (PSII_h_EXP_442), EC 1.10.3.9
   2 H2O, water [chloroplast] + 4 H+, proton [chloroplast] + 4 Photon [chloroplast] + 2 Plastoquinone-9 [chloroplast] + 0.00586738 prot_G00210 [chloroplast] + 0.00847227 prot_G00221 [chloroplast] + 0.0043989 prot_G00256 [chloroplast] + 0.00851752 prot_G00338 [chloroplast] + 0.00354605 prot_G00504 [chloroplast] + 0.00411388 prot_G00621 [chloroplast] + 0.00334461 prot_G00713 [chloroplast] + 0.0106049 prot_G00799 [chloroplast] + 0.00721216 prot_G01132 [chloroplast] + 0.00330264 prot_G01630 [chloroplast] + 0.0254391 prot_G01638 [chloroplast] + 0.0112498 prot_G01666 [chloroplast] + 0.0170967 prot_G01700 [chloroplast] + 0.0118793 prot_G01703 [chloroplast] + 0.0033811 prot_G01706 [chloroplast] + 0.00150243 prot_P56781 [chloroplast] + 0.0025454 prot_P56782 [chloroplast] + 0.00239724 prot_P56790 [chloroplast] + 0.00163125 prot_P60129 [chloroplast] + 0.00139477 prot_P61839 [chloroplast] + 0.00161446 prot_P62095 [chloroplast] + 0.00152104 prot_P62100 [chloroplast] + 0.00138054 prot_P62109 [chloroplast] + 0.00172321 prot_P62113 [chloroplast] => O2, oxygen [chloroplast] + 4 H+, proton [thylakoidLumen] + 2 Plastoquinol-9 [chloroplast]
   Genes: ATIshikawa_CG10140 and ATIshikawa_CG10200 and ATIshikawa_CG10440 and ATIshikawa_CG11170 and ATIshikawa_CG11180 and ATIshikawa_CG11350 and ATIshikawa_1G15610 and ATIshikawa_1G42930 and ATIshikawa_1G60460 and ATIshikawa_1G71010 and ATIshikawa_2G14360 and ATIshikawa_2G29790 and ATIshikawa_3G30240 and ATIshikawa_3G46160 and ATIshikawa_4G28850 and AtCg00070 and AtCg00080 and AtCg00220 and AtCg00300 and AtCg00550 and AtCg00560 and AtCg00570 and AtCg00690 and AtCg00700

945. photosystem II (PSII_h_EXP_443), EC 1.10.3.9
   2 H2O, water [chloroplast] + 4 H+, proton [chloroplast] + 4 Photon [chloroplast] + 2 Plastoquinone-9 [chloroplast] + 0.00586738 prot_G00210 [chloroplast] + 0.00847227 prot_G00221 [chloroplast] + 0.0043989 prot_G00256 [chloroplast] + 0.00851752 prot_G00338 [chloroplast] + 0.00354605 prot_G00504 [chloroplast] + 0.00411388 prot_G00621 [chloroplast] + 0.00334461 prot_G00713 [chloroplast] + 0.0106049 prot_G00799 [chloroplast] + 0.00721216 prot_G01132 [chloroplast] + 0.0170967 prot_G01548 [chloroplast] + 0.0118793 prot_G01577 [chloroplast] + 0.0033811 prot_G01624 [chloroplast] + 0.00330264 prot_G01630 [chloroplast] + 0.0254391 prot_G01638 [chloroplast] + 0.0112498 prot_G01666 [chloroplast] + 0.00150243 prot_P56781 [chloroplast] + 0.0025454 prot_P56782 [chloroplast] + 0.00239724 prot_P56790 [chloroplast] + 0.00163125 prot_P60129 [chloroplast] + 0.00139477 prot_P61839 [chloroplast] + 0.00161446 prot_P62095 [chloroplast] + 0.00152104 prot_P62100 [chloroplast] + 0.00138054 prot_P62109 [chloroplast] + 0.00172321 prot_P62113 [chloroplast] => O2, oxygen [chloroplast] + 4 H+, proton [thylakoidLumen] + 2 Plastoquinol-9 [chloroplast]
   Genes: ATIshikawa_CG10010 and ATIshikawa_CG10200 and ATIshikawa_CG10440 and ATIshikawa_CG11170 and ATIshikawa_CG11190 and ATIshikawa_CG11460 and ATIshikawa_1G15610 and ATIshikawa_1G42930 and ATIshikawa_1G60460 and ATIshikawa_1G71010 and ATIshikawa_2G14360 and ATIshikawa_2G29790 and ATIshikawa_3G30240 and ATIshikawa_3G46160 and ATIshikawa_4G28850 and AtCg00070 and AtCg00080 and AtCg00220 and AtCg00300 and AtCg00550 and AtCg00560 and AtCg00570 and AtCg00690 and AtCg00700

946. photosystem II (PSII_h_EXP_444), EC 1.10.3.9
   2 H2O, water [chloroplast] + 4 H+, proton [chloroplast] + 4 Photon [chloroplast] + 2 Plastoquinone-9 [chloroplast] + 0.00586738 prot_G00210 [chloroplast] + 0.00847227 prot_G00221 [chloroplast] + 0.0043989 prot_G00256 [chloroplast] + 0.00851752 prot_G00338 [chloroplast] + 0.00354605 prot_G00504 [chloroplast] + 0.00411388 prot_G00621 [chloroplast] + 0.00334461 prot_G00713 [chloroplast] + 0.0106049 prot_G00799 [chloroplast] + 0.00721216 prot_G01132 [chloroplast] + 0.0033811 prot_G01571 [chloroplast] + 0.0118793 prot_G01577 [chloroplast] + 0.00330264 prot_G01630 [chloroplast] + 0.0254391 prot_G01638 [chloroplast] + 0.0112498 prot_G01666 [chloroplast] + 0.0170967 prot_G01700 [chloroplast] + 0.00150243 prot_P56781 [chloroplast] + 0.0025454 prot_P56782 [chloroplast] + 0.00239724 prot_P56790 [chloroplast] + 0.00163125 prot_P60129 [chloroplast] + 0.00139477 prot_P61839 [chloroplast] + 0.00161446 prot_P62095 [chloroplast] + 0.00152104 prot_P62100 [chloroplast] + 0.00138054 prot_P62109 [chloroplast] + 0.00172321 prot_P62113 [chloroplast] => O2, oxygen [chloroplast] + 4 H+, proton [thylakoidLumen] + 2 Plastoquinol-9 [chloroplast]
   Genes: ATIshikawa_CG10010 and ATIshikawa_CG10200 and ATIshikawa_CG10440 and ATIshikawa_CG11170 and ATIshikawa_CG11180 and ATIshikawa_CG11470 and ATIshikawa_1G15610 and ATIshikawa_1G42930 and ATIshikawa_1G60460 and ATIshikawa_1G71010 and ATIshikawa_2G14360 and ATIshikawa_2G29790 and ATIshikawa_3G30240 and ATIshikawa_3G46160 and ATIshikawa_4G28850 and AtCg00070 and AtCg00080 and AtCg00220 and AtCg00300 and AtCg00550 and AtCg00560 and AtCg00570 and AtCg00690 and AtCg00700

947. photosystem II (PSII_h_EXP_445), EC 1.10.3.9
   2 H2O, water [chloroplast] + 4 H+, proton [chloroplast] + 4 Photon [chloroplast] + 2 Plastoquinone-9 [chloroplast] + 0.00586738 prot_G00210 [chloroplast] + 0.00847227 prot_G00221 [chloroplast] + 0.0043989 prot_G00256 [chloroplast] + 0.00851752 prot_G00338 [chloroplast] + 0.00354605 prot_G00504 [chloroplast] + 0.00411388 prot_G00621 [chloroplast] + 0.00334461 prot_G00713 [chloroplast] + 0.0106049 prot_G00799 [chloroplast] + 0.00721216 prot_G01132 [chloroplast] + 0.0170967 prot_G01548 [chloroplast] + 0.0254697 prot_G01602 [chloroplast] + 0.0033811 prot_G01624 [chloroplast] + 0.00330264 prot_G01630 [chloroplast] + 0.0112498 prot_G01666 [chloroplast] + 0.0118793 prot_G01703 [chloroplast] + 0.00150243 prot_P56781 [chloroplast] + 0.0025454 prot_P56782 [chloroplast] + 0.00239724 prot_P56790 [chloroplast] + 0.00163125 prot_P60129 [chloroplast] + 0.00139477 prot_P61839 [chloroplast] + 0.00161446 prot_P62095 [chloroplast] + 0.00152104 prot_P62100 [chloroplast] + 0.00138054 prot_P62109 [chloroplast] + 0.00172321 prot_P62113 [chloroplast] => O2, oxygen [chloroplast] + 4 H+, proton [thylakoidLumen] + 2 Plastoquinol-9 [chloroplast]
   Genes: ATIshikawa_CG10140 and ATIshikawa_CG10200 and ATIshikawa_CG10300 and ATIshikawa_CG11170 and ATIshikawa_CG11190 and ATIshikawa_CG11460 and ATIshikawa_1G15610 and ATIshikawa_1G42930 and ATIshikawa_1G60460 and ATIshikawa_1G71010 and ATIshikawa_2G14360 and ATIshikawa_2G29790 and ATIshikawa_3G30240 and ATIshikawa_3G46160 and ATIshikawa_4G28850 and AtCg00070 and AtCg00080 and AtCg00220 and AtCg00300 and AtCg00550 and AtCg00560 and AtCg00570 and AtCg00690 and AtCg00700

948. photosystem II (PSII_h_EXP_446), EC 1.10.3.9
   2 H2O, water [chloroplast] + 4 H+, proton [chloroplast] + 4 Photon [chloroplast] + 2 Plastoquinone-9 [chloroplast] + 0.00586738 prot_G00210 [chloroplast] + 0.00847227 prot_G00221 [chloroplast] + 0.0043989 prot_G00256 [chloroplast] + 0.00851752 prot_G00338 [chloroplast] + 0.00354605 prot_G00504 [chloroplast] + 0.00411388 prot_G00621 [chloroplast] + 0.00334461 prot_G00713 [chloroplast] + 0.0106049 prot_G00799 [chloroplast] + 0.00721216 prot_G01132 [chloroplast] + 0.0033811 prot_G01571 [chloroplast] + 0.0254697 prot_G01602 [chloroplast] + 0.00330264 prot_G01630 [chloroplast] + 0.0112498 prot_G01666 [chloroplast] + 0.0170967 prot_G01700 [chloroplast] + 0.0118793 prot_G01703 [chloroplast] + 0.00150243 prot_P56781 [chloroplast] + 0.0025454 prot_P56782 [chloroplast] + 0.00239724 prot_P56790 [chloroplast] + 0.00163125 prot_P60129 [chloroplast] + 0.00139477 prot_P61839 [chloroplast] + 0.00161446 prot_P62095 [chloroplast] + 0.00152104 prot_P62100 [chloroplast] + 0.00138054 prot_P62109 [chloroplast] + 0.00172321 prot_P62113 [chloroplast] => O2, oxygen [chloroplast] + 4 H+, proton [thylakoidLumen] + 2 Plastoquinol-9 [chloroplast]
   Genes: ATIshikawa_CG10140 and ATIshikawa_CG10200 and ATIshikawa_CG10300 and ATIshikawa_CG11170 and ATIshikawa_CG11180 and ATIshikawa_CG11470 and ATIshikawa_1G15610 and ATIshikawa_1G42930 and ATIshikawa_1G60460 and ATIshikawa_1G71010 and ATIshikawa_2G14360 and ATIshikawa_2G29790 and ATIshikawa_3G30240 and ATIshikawa_3G46160 and ATIshikawa_4G28850 and AtCg00070 and AtCg00080 and AtCg00220 and AtCg00300 and AtCg00550 and AtCg00560 and AtCg00570 and AtCg00690 and AtCg00700

949. photosystem II (PSII_h_EXP_447), EC 1.10.3.9
   2 H2O, water [chloroplast] + 4 H+, proton [chloroplast] + 4 Photon [chloroplast] + 2 Plastoquinone-9 [chloroplast] + 0.00586738 prot_G00210 [chloroplast] + 0.00847227 prot_G00221 [chloroplast] + 0.0043989 prot_G00256 [chloroplast] + 0.00851752 prot_G00338 [chloroplast] + 0.00354605 prot_G00504 [chloroplast] + 0.00411388 prot_G00621 [chloroplast] + 0.00334461 prot_G00713 [chloroplast] + 0.0106049 prot_G00799 [chloroplast] + 0.00721216 prot_G01132 [chloroplast] + 0.0118793 prot_G01573 [chloroplast] + 0.0254697 prot_G01602 [chloroplast] + 0.0033811 prot_G01624 [chloroplast] + 0.00330264 prot_G01630 [chloroplast] + 0.0170967 prot_G01661 [chloroplast] + 0.0112498 prot_G01666 [chloroplast] + 0.00150243 prot_P56781 [chloroplast] + 0.0025454 prot_P56782 [chloroplast] + 0.00239724 prot_P56790 [chloroplast] + 0.00163125 prot_P60129 [chloroplast] + 0.00139477 prot_P61839 [chloroplast] + 0.00161446 prot_P62095 [chloroplast] + 0.00152104 prot_P62100 [chloroplast] + 0.00138054 prot_P62109 [chloroplast] + 0.00172321 prot_P62113 [chloroplast] => O2, oxygen [chloroplast] + 4 H+, proton [thylakoidLumen] + 2 Plastoquinol-9 [chloroplast]
   Genes: ATIshikawa_CG10200 and ATIshikawa_CG10250 and ATIshikawa_CG10300 and ATIshikawa_CG11170 and ATIshikawa_CG11190 and ATIshikawa_CG11340 and ATIshikawa_1G15610 and ATIshikawa_1G42930 and ATIshikawa_1G60460 and ATIshikawa_1G71010 and ATIshikawa_2G14360 and ATIshikawa_2G29790 and ATIshikawa_3G30240 and ATIshikawa_3G46160 and ATIshikawa_4G28850 and AtCg00070 and AtCg00080 and AtCg00220 and AtCg00300 and AtCg00550 and AtCg00560 and AtCg00570 and AtCg00690 and AtCg00700

950. photosystem II (PSII_h_EXP_448), EC 1.10.3.9
   2 H2O, water [chloroplast] + 4 H+, proton [chloroplast] + 4 Photon [chloroplast] + 2 Plastoquinone-9 [chloroplast] + 0.00586738 prot_G00210 [chloroplast] + 0.00847227 prot_G00221 [chloroplast] + 0.0043989 prot_G00256 [chloroplast] + 0.00851752 prot_G00338 [chloroplast] + 0.00354605 prot_G00504 [chloroplast] + 0.00411388 prot_G00621 [chloroplast] + 0.00334461 prot_G00713 [chloroplast] + 0.0106049 prot_G00799 [chloroplast] + 0.00721216 prot_G01132 [chloroplast] + 0.0118793 prot_G01573 [chloroplast] + 0.0254697 prot_G01602 [chloroplast] + 0.00330264 prot_G01630 [chloroplast] + 0.0112498 prot_G01666 [chloroplast] + 0.0170967 prot_G01700 [chloroplast] + 0.0033811 prot_G01706 [chloroplast] + 0.00150243 prot_P56781 [chloroplast] + 0.0025454 prot_P56782 [chloroplast] + 0.00239724 prot_P56790 [chloroplast] + 0.00163125 prot_P60129 [chloroplast] + 0.00139477 prot_P61839 [chloroplast] + 0.00161446 prot_P62095 [chloroplast] + 0.00152104 prot_P62100 [chloroplast] + 0.00138054 prot_P62109 [chloroplast] + 0.00172321 prot_P62113 [chloroplast] => O2, oxygen [chloroplast] + 4 H+, proton [thylakoidLumen] + 2 Plastoquinol-9 [chloroplast]
   Genes: ATIshikawa_CG10200 and ATIshikawa_CG10250 and ATIshikawa_CG10300 and ATIshikawa_CG11170 and ATIshikawa_CG11180 and ATIshikawa_CG11350 and ATIshikawa_1G15610 and ATIshikawa_1G42930 and ATIshikawa_1G60460 and ATIshikawa_1G71010 and ATIshikawa_2G14360 and ATIshikawa_2G29790 and ATIshikawa_3G30240 and ATIshikawa_3G46160 and ATIshikawa_4G28850 and AtCg00070 and AtCg00080 and AtCg00220 and AtCg00300 and AtCg00550 and AtCg00560 and AtCg00570 and AtCg00690 and AtCg00700

951. photosystem II (PSII_h_EXP_449), EC 1.10.3.9
   2 H2O, water [chloroplast] + 4 H+, proton [chloroplast] + 4 Photon [chloroplast] + 2 Plastoquinone-9 [chloroplast] + 0.00586738 prot_G00210 [chloroplast] + 0.00847227 prot_G00221 [chloroplast] + 0.0043989 prot_G00256 [chloroplast] + 0.00851752 prot_G00338 [chloroplast] + 0.00354605 prot_G00504 [chloroplast] + 0.00411388 prot_G00621 [chloroplast] + 0.00334461 prot_G00713 [chloroplast] + 0.0106049 prot_G00799 [chloroplast] + 0.00721216 prot_G01132 [chloroplast] + 0.0118793 prot_G01573 [chloroplast] + 0.0033811 prot_G01624 [chloroplast] + 0.00330264 prot_G01630 [chloroplast] + 0.0254391 prot_G01638 [chloroplast] + 0.0112498 prot_G01666 [chloroplast] + 0.0170967 prot_G01700 [chloroplast] + 0.00150243 prot_P56781 [chloroplast] + 0.0025454 prot_P56782 [chloroplast] + 0.00239724 prot_P56790 [chloroplast] + 0.00163125 prot_P60129 [chloroplast] + 0.00139477 prot_P61839 [chloroplast] + 0.00161446 prot_P62095 [chloroplast] + 0.00152104 prot_P62100 [chloroplast] + 0.00138054 prot_P62109 [chloroplast] + 0.00172321 prot_P62113 [chloroplast] => O2, oxygen [chloroplast] + 4 H+, proton [thylakoidLumen] + 2 Plastoquinol-9 [chloroplast]
   Genes: ATIshikawa_CG10200 and ATIshikawa_CG10250 and ATIshikawa_CG10440 and ATIshikawa_CG11170 and ATIshikawa_CG11180 and ATIshikawa_CG11190 and ATIshikawa_1G15610 and ATIshikawa_1G42930 and ATIshikawa_1G60460 and ATIshikawa_1G71010 and ATIshikawa_2G14360 and ATIshikawa_2G29790 and ATIshikawa_3G30240 and ATIshikawa_3G46160 and ATIshikawa_4G28850 and AtCg00070 and AtCg00080 and AtCg00220 and AtCg00300 and AtCg00550 and AtCg00560 and AtCg00570 and AtCg00690 and AtCg00700

952. photosystem II (PSII_h_EXP_45), EC 1.10.3.9
   2 H2O, water [chloroplast] + 4 H+, proton [chloroplast] + 4 Photon [chloroplast] + 2 Plastoquinone-9 [chloroplast] + 0.00586738 prot_G00210 [chloroplast] + 0.00847227 prot_G00221 [chloroplast] + 0.0043989 prot_G00256 [chloroplast] + 0.00851752 prot_G00338 [chloroplast] + 0.00354605 prot_G00504 [chloroplast] + 0.00411388 prot_G00621 [chloroplast] + 0.00334461 prot_G00713 [chloroplast] + 0.00721216 prot_G01132 [chloroplast] + 0.0106338 prot_G01526 [chloroplast] + 0.0170967 prot_G01548 [chloroplast] + 0.0263364 prot_G01553 [chloroplast] + 0.0118793 prot_G01577 [chloroplast] + 0.0033811 prot_G01624 [chloroplast] + 0.00330264 prot_G01630 [chloroplast] + 0.0112498 prot_G01666 [chloroplast] + 0.00150243 prot_P56781 [chloroplast] + 0.0025454 prot_P56782 [chloroplast] + 0.00239724 prot_P56790 [chloroplast] + 0.00163125 prot_P60129 [chloroplast] + 0.00139477 prot_P61839 [chloroplast] + 0.00161446 prot_P62095 [chloroplast] + 0.00152104 prot_P62100 [chloroplast] + 0.00138054 prot_P62109 [chloroplast] + 0.00172321 prot_P62113 [chloroplast] => O2, oxygen [chloroplast] + 4 H+, proton [thylakoidLumen] + 2 Plastoquinol-9 [chloroplast]
   Genes: ATIshikawa_CG10010 and ATIshikawa_CG10200 and ATIshikawa_CG10790 and ATIshikawa_CG11170 and ATIshikawa_CG11190 and ATIshikawa_CG11460 and ATIshikawa_1G15610 and ATIshikawa_1G42930 and ATIshikawa_1G60460 and ATIshikawa_1G71010 and ATIshikawa_2G14360 and ATIshikawa_2G29790 and ATIshikawa_3G30240 and ATIshikawa_4G28850 and ATIshikawa_5G64990 and AtCg00070 and AtCg00080 and AtCg00220 and AtCg00300 and AtCg00550 and AtCg00560 and AtCg00570 and AtCg00690 and AtCg00700

953. photosystem II (PSII_h_EXP_450), EC 1.10.3.9
   2 H2O, water [chloroplast] + 4 H+, proton [chloroplast] + 4 Photon [chloroplast] + 2 Plastoquinone-9 [chloroplast] + 0.00586738 prot_G00210 [chloroplast] + 0.00847227 prot_G00221 [chloroplast] + 0.0043989 prot_G00256 [chloroplast] + 0.00851752 prot_G00338 [chloroplast] + 0.00354605 prot_G00504 [chloroplast] + 0.00411388 prot_G00621 [chloroplast] + 0.00334461 prot_G00713 [chloroplast] + 0.0106049 prot_G00799 [chloroplast] + 0.00721216 prot_G01132 [chloroplast] + 0.0118793 prot_G01577 [chloroplast] + 0.0033811 prot_G01624 [chloroplast] + 0.00330264 prot_G01630 [chloroplast] + 0.0170967 prot_G01661 [chloroplast] + 0.0112498 prot_G01666 [chloroplast] + 0.0254697 prot_G01707 [chloroplast] + 0.00150243 prot_P56781 [chloroplast] + 0.0025454 prot_P56782 [chloroplast] + 0.00239724 prot_P56790 [chloroplast] + 0.00163125 prot_P60129 [chloroplast] + 0.00139477 prot_P61839 [chloroplast] + 0.00161446 prot_P62095 [chloroplast] + 0.00152104 prot_P62100 [chloroplast] + 0.00138054 prot_P62109 [chloroplast] + 0.00172321 prot_P62113 [chloroplast] => O2, oxygen [chloroplast] + 4 H+, proton [thylakoidLumen] + 2 Plastoquinol-9 [chloroplast]
   Genes: ATIshikawa_CG10010 and ATIshikawa_CG10200 and ATIshikawa_CG10510 and ATIshikawa_CG11170 and ATIshikawa_CG11190 and ATIshikawa_CG11340 and ATIshikawa_1G15610 and ATIshikawa_1G42930 and ATIshikawa_1G60460 and ATIshikawa_1G71010 and ATIshikawa_2G14360 and ATIshikawa_2G29790 and ATIshikawa_3G30240 and ATIshikawa_3G46160 and ATIshikawa_4G28850 and AtCg00070 and AtCg00080 and AtCg00220 and AtCg00300 and AtCg00550 and AtCg00560 and AtCg00570 and AtCg00690 and AtCg00700

954. photosystem II (PSII_h_EXP_451), EC 1.10.3.9
   2 H2O, water [chloroplast] + 4 H+, proton [chloroplast] + 4 Photon [chloroplast] + 2 Plastoquinone-9 [chloroplast] + 0.00586738 prot_G00210 [chloroplast] + 0.00847227 prot_G00221 [chloroplast] + 0.0043989 prot_G00256 [chloroplast] + 0.00851752 prot_G00338 [chloroplast] + 0.00354605 prot_G00504 [chloroplast] + 0.00411388 prot_G00621 [chloroplast] + 0.00334461 prot_G00713 [chloroplast] + 0.0106049 prot_G00799 [chloroplast] + 0.00721216 prot_G01132 [chloroplast] + 0.0118793 prot_G01577 [chloroplast] + 0.00330264 prot_G01630 [chloroplast] + 0.0112498 prot_G01666 [chloroplast] + 0.0170967 prot_G01700 [chloroplast] + 0.0033811 prot_G01706 [chloroplast] + 0.0254697 prot_G01707 [chloroplast] + 0.00150243 prot_P56781 [chloroplast] + 0.0025454 prot_P56782 [chloroplast] + 0.00239724 prot_P56790 [chloroplast] + 0.00163125 prot_P60129 [chloroplast] + 0.00139477 prot_P61839 [chloroplast] + 0.00161446 prot_P62095 [chloroplast] + 0.00152104 prot_P62100 [chloroplast] + 0.00138054 prot_P62109 [chloroplast] + 0.00172321 prot_P62113 [chloroplast] => O2, oxygen [chloroplast] + 4 H+, proton [thylakoidLumen] + 2 Plastoquinol-9 [chloroplast]
   Genes: ATIshikawa_CG10010 and ATIshikawa_CG10200 and ATIshikawa_CG10510 and ATIshikawa_CG11170 and ATIshikawa_CG11180 and ATIshikawa_CG11350 and ATIshikawa_1G15610 and ATIshikawa_1G42930 and ATIshikawa_1G60460 and ATIshikawa_1G71010 and ATIshikawa_2G14360 and ATIshikawa_2G29790 and ATIshikawa_3G30240 and ATIshikawa_3G46160 and ATIshikawa_4G28850 and AtCg00070 and AtCg00080 and AtCg00220 and AtCg00300 and AtCg00550 and AtCg00560 and AtCg00570 and AtCg00690 and AtCg00700

955. photosystem II (PSII_h_EXP_452), EC 1.10.3.9
   2 H2O, water [chloroplast] + 4 H+, proton [chloroplast] + 4 Photon [chloroplast] + 2 Plastoquinone-9 [chloroplast] + 0.00586738 prot_G00210 [chloroplast] + 0.00847227 prot_G00221 [chloroplast] + 0.0043989 prot_G00256 [chloroplast] + 0.00851752 prot_G00338 [chloroplast] + 0.00354605 prot_G00504 [chloroplast] + 0.00411388 prot_G00621 [chloroplast] + 0.00334461 prot_G00713 [chloroplast] + 0.0106049 prot_G00799 [chloroplast] + 0.00721216 prot_G01132 [chloroplast] + 0.0109669 prot_G01615 [chloroplast] + 0.00330264 prot_G01630 [chloroplast] + 0.0170967 prot_G01661 [chloroplast] + 0.0112498 prot_G01666 [chloroplast] + 0.0118793 prot_G01703 [chloroplast] + 0.0033811 prot_G01706 [chloroplast] + 0.00150243 prot_P56781 [chloroplast] + 0.0025454 prot_P56782 [chloroplast] + 0.00239724 prot_P56790 [chloroplast] + 0.00163125 prot_P60129 [chloroplast] + 0.00139477 prot_P61839 [chloroplast] + 0.00161446 prot_P62095 [chloroplast] + 0.00152104 prot_P62100 [chloroplast] + 0.00138054 prot_P62109 [chloroplast] + 0.00172321 prot_P62113 [chloroplast] => O2, oxygen [chloroplast] + 4 H+, proton [thylakoidLumen] + 2 Plastoquinol-9 [chloroplast]
   Genes: ATIshikawa_CG10140 and ATIshikawa_CG10200 and ATIshikawa_CG10210 and ATIshikawa_CG11170 and ATIshikawa_CG11340 and ATIshikawa_CG11350 and ATIshikawa_1G15610 and ATIshikawa_1G42930 and ATIshikawa_1G60460 and ATIshikawa_1G71010 and ATIshikawa_2G14360 and ATIshikawa_2G29790 and ATIshikawa_3G30240 and ATIshikawa_3G46160 and ATIshikawa_4G28850 and AtCg00070 and AtCg00080 and AtCg00220 and AtCg00300 and AtCg00550 and AtCg00560 and AtCg00570 and AtCg00690 and AtCg00700

956. photosystem II (PSII_h_EXP_453), EC 1.10.3.9
   2 H2O, water [chloroplast] + 4 H+, proton [chloroplast] + 4 Photon [chloroplast] + 2 Plastoquinone-9 [chloroplast] + 0.00586738 prot_G00210 [chloroplast] + 0.00847227 prot_G00221 [chloroplast] + 0.0043989 prot_G00256 [chloroplast] + 0.00851752 prot_G00338 [chloroplast] + 0.00354605 prot_G00504 [chloroplast] + 0.00411388 prot_G00621 [chloroplast] + 0.00334461 prot_G00713 [chloroplast] + 0.0106049 prot_G00799 [chloroplast] + 0.00721216 prot_G01132 [chloroplast] + 0.0170967 prot_G01548 [chloroplast] + 0.0118793 prot_G01577 [chloroplast] + 0.0109669 prot_G01615 [chloroplast] + 0.00330264 prot_G01630 [chloroplast] + 0.0112498 prot_G01666 [chloroplast] + 0.0033811 prot_G01706 [chloroplast] + 0.00150243 prot_P56781 [chloroplast] + 0.0025454 prot_P56782 [chloroplast] + 0.00239724 prot_P56790 [chloroplast] + 0.00163125 prot_P60129 [chloroplast] + 0.00139477 prot_P61839 [chloroplast] + 0.00161446 prot_P62095 [chloroplast] + 0.00152104 prot_P62100 [chloroplast] + 0.00138054 prot_P62109 [chloroplast] + 0.00172321 prot_P62113 [chloroplast] => O2, oxygen [chloroplast] + 4 H+, proton [thylakoidLumen] + 2 Plastoquinol-9 [chloroplast]
   Genes: ATIshikawa_CG10010 and ATIshikawa_CG10200 and ATIshikawa_CG10210 and ATIshikawa_CG11170 and ATIshikawa_CG11350 and ATIshikawa_CG11460 and ATIshikawa_1G15610 and ATIshikawa_1G42930 and ATIshikawa_1G60460 and ATIshikawa_1G71010 and ATIshikawa_2G14360 and ATIshikawa_2G29790 and ATIshikawa_3G30240 and ATIshikawa_3G46160 and ATIshikawa_4G28850 and AtCg00070 and AtCg00080 and AtCg00220 and AtCg00300 and AtCg00550 and AtCg00560 and AtCg00570 and AtCg00690 and AtCg00700

957. photosystem II (PSII_h_EXP_454), EC 1.10.3.9
   2 H2O, water [chloroplast] + 4 H+, proton [chloroplast] + 4 Photon [chloroplast] + 2 Plastoquinone-9 [chloroplast] + 0.00586738 prot_G00210 [chloroplast] + 0.00847227 prot_G00221 [chloroplast] + 0.0043989 prot_G00256 [chloroplast] + 0.00851752 prot_G00338 [chloroplast] + 0.00354605 prot_G00504 [chloroplast] + 0.00411388 prot_G00621 [chloroplast] + 0.00334461 prot_G00713 [chloroplast] + 0.0106049 prot_G00799 [chloroplast] + 0.00721216 prot_G01132 [chloroplast] + 0.0033811 prot_G01571 [chloroplast] + 0.0118793 prot_G01577 [chloroplast] + 0.0109669 prot_G01615 [chloroplast] + 0.00330264 prot_G01630 [chloroplast] + 0.0170967 prot_G01661 [chloroplast] + 0.0112498 prot_G01666 [chloroplast] + 0.00150243 prot_P56781 [chloroplast] + 0.0025454 prot_P56782 [chloroplast] + 0.00239724 prot_P56790 [chloroplast] + 0.00163125 prot_P60129 [chloroplast] + 0.00139477 prot_P61839 [chloroplast] + 0.00161446 prot_P62095 [chloroplast] + 0.00152104 prot_P62100 [chloroplast] + 0.00138054 prot_P62109 [chloroplast] + 0.00172321 prot_P62113 [chloroplast] => O2, oxygen [chloroplast] + 4 H+, proton [thylakoidLumen] + 2 Plastoquinol-9 [chloroplast]
   Genes: ATIshikawa_CG10010 and ATIshikawa_CG10200 and ATIshikawa_CG10210 and ATIshikawa_CG11170 and ATIshikawa_CG11340 and ATIshikawa_CG11470 and ATIshikawa_1G15610 and ATIshikawa_1G42930 and ATIshikawa_1G60460 and ATIshikawa_1G71010 and ATIshikawa_2G14360 and ATIshikawa_2G29790 and ATIshikawa_3G30240 and ATIshikawa_3G46160 and ATIshikawa_4G28850 and AtCg00070 and AtCg00080 and AtCg00220 and AtCg00300 and AtCg00550 and AtCg00560 and AtCg00570 and AtCg00690 and AtCg00700

958. photosystem II (PSII_h_EXP_455), EC 1.10.3.9
   2 H2O, water [chloroplast] + 4 H+, proton [chloroplast] + 4 Photon [chloroplast] + 2 Plastoquinone-9 [chloroplast] + 0.00586738 prot_G00210 [chloroplast] + 0.00847227 prot_G00221 [chloroplast] + 0.0043989 prot_G00256 [chloroplast] + 0.00851752 prot_G00338 [chloroplast] + 0.00354605 prot_G00504 [chloroplast] + 0.00411388 prot_G00621 [chloroplast] + 0.00334461 prot_G00713 [chloroplast] + 0.0106049 prot_G00799 [chloroplast] + 0.00721216 prot_G01132 [chloroplast] + 0.0033811 prot_G01624 [chloroplast] + 0.00330264 prot_G01630 [chloroplast] + 0.0112498 prot_G01666 [chloroplast] + 0.0170967 prot_G01700 [chloroplast] + 0.0118793 prot_G01703 [chloroplast] + 0.0254697 prot_G01707 [chloroplast] + 0.00150243 prot_P56781 [chloroplast] + 0.0025454 prot_P56782 [chloroplast] + 0.00239724 prot_P56790 [chloroplast] + 0.00163125 prot_P60129 [chloroplast] + 0.00139477 prot_P61839 [chloroplast] + 0.00161446 prot_P62095 [chloroplast] + 0.00152104 prot_P62100 [chloroplast] + 0.00138054 prot_P62109 [chloroplast] + 0.00172321 prot_P62113 [chloroplast] => O2, oxygen [chloroplast] + 4 H+, proton [thylakoidLumen] + 2 Plastoquinol-9 [chloroplast]
   Genes: ATIshikawa_CG10140 and ATIshikawa_CG10200 and ATIshikawa_CG10510 and ATIshikawa_CG11170 and ATIshikawa_CG11180 and ATIshikawa_CG11190 and ATIshikawa_1G15610 and ATIshikawa_1G42930 and ATIshikawa_1G60460 and ATIshikawa_1G71010 and ATIshikawa_2G14360 and ATIshikawa_2G29790 and ATIshikawa_3G30240 and ATIshikawa_3G46160 and ATIshikawa_4G28850 and AtCg00070 and AtCg00080 and AtCg00220 and AtCg00300 and AtCg00550 and AtCg00560 and AtCg00570 and AtCg00690 and AtCg00700

959. photosystem II (PSII_h_EXP_456), EC 1.10.3.9
   2 H2O, water [chloroplast] + 4 H+, proton [chloroplast] + 4 Photon [chloroplast] + 2 Plastoquinone-9 [chloroplast] + 0.00586738 prot_G00210 [chloroplast] + 0.00847227 prot_G00221 [chloroplast] + 0.0043989 prot_G00256 [chloroplast] + 0.00851752 prot_G00338 [chloroplast] + 0.00354605 prot_G00504 [chloroplast] + 0.00411388 prot_G00621 [chloroplast] + 0.00334461 prot_G00713 [chloroplast] + 0.0106049 prot_G00799 [chloroplast] + 0.00721216 prot_G01132 [chloroplast] + 0.0118793 prot_G01577 [chloroplast] + 0.0033811 prot_G01624 [chloroplast] + 0.00330264 prot_G01630 [chloroplast] + 0.0254697 prot_G01643 [chloroplast] + 0.0112498 prot_G01666 [chloroplast] + 0.0170967 prot_G01700 [chloroplast] + 0.00150243 prot_P56781 [chloroplast] + 0.0025454 prot_P56782 [chloroplast] + 0.00239724 prot_P56790 [chloroplast] + 0.00163125 prot_P60129 [chloroplast] + 0.00139477 prot_P61839 [chloroplast] + 0.00161446 prot_P62095 [chloroplast] + 0.00152104 prot_P62100 [chloroplast] + 0.00138054 prot_P62109 [chloroplast] + 0.00172321 prot_P62113 [chloroplast] => O2, oxygen [chloroplast] + 4 H+, proton [thylakoidLumen] + 2 Plastoquinol-9 [chloroplast]
   Genes: ATIshikawa_CG10010 and ATIshikawa_CG10200 and ATIshikawa_CG10640 and ATIshikawa_CG11170 and ATIshikawa_CG11180 and ATIshikawa_CG11190 and ATIshikawa_1G15610 and ATIshikawa_1G42930 and ATIshikawa_1G60460 and ATIshikawa_1G71010 and ATIshikawa_2G14360 and ATIshikawa_2G29790 and ATIshikawa_3G30240 and ATIshikawa_3G46160 and ATIshikawa_4G28850 and AtCg00070 and AtCg00080 and AtCg00220 and AtCg00300 and AtCg00550 and AtCg00560 and AtCg00570 and AtCg00690 and AtCg00700

960. photosystem II (PSII_h_EXP_457), EC 1.10.3.9
   2 H2O, water [chloroplast] + 4 H+, proton [chloroplast] + 4 Photon [chloroplast] + 2 Plastoquinone-9 [chloroplast] + 0.00586738 prot_G00210 [chloroplast] + 0.00847227 prot_G00221 [chloroplast] + 0.0043989 prot_G00256 [chloroplast] + 0.00851752 prot_G00338 [chloroplast] + 0.00354605 prot_G00504 [chloroplast] + 0.00411388 prot_G00621 [chloroplast] + 0.00334461 prot_G00713 [chloroplast] + 0.0106049 prot_G00799 [chloroplast] + 0.00721216 prot_G01132 [chloroplast] + 0.0170967 prot_G01548 [chloroplast] + 0.0109669 prot_G01615 [chloroplast] + 0.0033811 prot_G01624 [chloroplast] + 0.00330264 prot_G01630 [chloroplast] + 0.0112498 prot_G01666 [chloroplast] + 0.0118793 prot_G01703 [chloroplast] + 0.00150243 prot_P56781 [chloroplast] + 0.0025454 prot_P56782 [chloroplast] + 0.00239724 prot_P56790 [chloroplast] + 0.00163125 prot_P60129 [chloroplast] + 0.00139477 prot_P61839 [chloroplast] + 0.00161446 prot_P62095 [chloroplast] + 0.00152104 prot_P62100 [chloroplast] + 0.00138054 prot_P62109 [chloroplast] + 0.00172321 prot_P62113 [chloroplast] => O2, oxygen [chloroplast] + 4 H+, proton [thylakoidLumen] + 2 Plastoquinol-9 [chloroplast]
   Genes: ATIshikawa_CG10140 and ATIshikawa_CG10200 and ATIshikawa_CG10210 and ATIshikawa_CG11170 and ATIshikawa_CG11190 and ATIshikawa_CG11460 and ATIshikawa_1G15610 and ATIshikawa_1G42930 and ATIshikawa_1G60460 and ATIshikawa_1G71010 and ATIshikawa_2G14360 and ATIshikawa_2G29790 and ATIshikawa_3G30240 and ATIshikawa_3G46160 and ATIshikawa_4G28850 and AtCg00070 and AtCg00080 and AtCg00220 and AtCg00300 and AtCg00550 and AtCg00560 and AtCg00570 and AtCg00690 and AtCg00700

961. photosystem II (PSII_h_EXP_458), EC 1.10.3.9
   2 H2O, water [chloroplast] + 4 H+, proton [chloroplast] + 4 Photon [chloroplast] + 2 Plastoquinone-9 [chloroplast] + 0.00586738 prot_G00210 [chloroplast] + 0.00847227 prot_G00221 [chloroplast] + 0.0043989 prot_G00256 [chloroplast] + 0.00851752 prot_G00338 [chloroplast] + 0.00354605 prot_G00504 [chloroplast] + 0.00411388 prot_G00621 [chloroplast] + 0.00334461 prot_G00713 [chloroplast] + 0.0106049 prot_G00799 [chloroplast] + 0.00721216 prot_G01132 [chloroplast] + 0.0033811 prot_G01571 [chloroplast] + 0.0109669 prot_G01615 [chloroplast] + 0.00330264 prot_G01630 [chloroplast] + 0.0112498 prot_G01666 [chloroplast] + 0.0170967 prot_G01700 [chloroplast] + 0.0118793 prot_G01703 [chloroplast] + 0.00150243 prot_P56781 [chloroplast] + 0.0025454 prot_P56782 [chloroplast] + 0.00239724 prot_P56790 [chloroplast] + 0.00163125 prot_P60129 [chloroplast] + 0.00139477 prot_P61839 [chloroplast] + 0.00161446 prot_P62095 [chloroplast] + 0.00152104 prot_P62100 [chloroplast] + 0.00138054 prot_P62109 [chloroplast] + 0.00172321 prot_P62113 [chloroplast] => O2, oxygen [chloroplast] + 4 H+, proton [thylakoidLumen] + 2 Plastoquinol-9 [chloroplast]
   Genes: ATIshikawa_CG10140 and ATIshikawa_CG10200 and ATIshikawa_CG10210 and ATIshikawa_CG11170 and ATIshikawa_CG11180 and ATIshikawa_CG11470 and ATIshikawa_1G15610 and ATIshikawa_1G42930 and ATIshikawa_1G60460 and ATIshikawa_1G71010 and ATIshikawa_2G14360 and ATIshikawa_2G29790 and ATIshikawa_3G30240 and ATIshikawa_3G46160 and ATIshikawa_4G28850 and AtCg00070 and AtCg00080 and AtCg00220 and AtCg00300 and AtCg00550 and AtCg00560 and AtCg00570 and AtCg00690 and AtCg00700

962. photosystem II (PSII_h_EXP_459), EC 1.10.3.9
   2 H2O, water [chloroplast] + 4 H+, proton [chloroplast] + 4 Photon [chloroplast] + 2 Plastoquinone-9 [chloroplast] + 0.00586738 prot_G00210 [chloroplast] + 0.00847227 prot_G00221 [chloroplast] + 0.0043989 prot_G00256 [chloroplast] + 0.00851752 prot_G00338 [chloroplast] + 0.00354605 prot_G00504 [chloroplast] + 0.00411388 prot_G00621 [chloroplast] + 0.00334461 prot_G00713 [chloroplast] + 0.0106049 prot_G00799 [chloroplast] + 0.00721216 prot_G01132 [chloroplast] + 0.0118793 prot_G01577 [chloroplast] + 0.0254697 prot_G01602 [chloroplast] + 0.00330264 prot_G01630 [chloroplast] + 0.0170967 prot_G01661 [chloroplast] + 0.0112498 prot_G01666 [chloroplast] + 0.0033811 prot_G01706 [chloroplast] + 0.00150243 prot_P56781 [chloroplast] + 0.0025454 prot_P56782 [chloroplast] + 0.00239724 prot_P56790 [chloroplast] + 0.00163125 prot_P60129 [chloroplast] + 0.00139477 prot_P61839 [chloroplast] + 0.00161446 prot_P62095 [chloroplast] + 0.00152104 prot_P62100 [chloroplast] + 0.00138054 prot_P62109 [chloroplast] + 0.00172321 prot_P62113 [chloroplast] => O2, oxygen [chloroplast] + 4 H+, proton [thylakoidLumen] + 2 Plastoquinol-9 [chloroplast]
   Genes: ATIshikawa_CG10010 and ATIshikawa_CG10200 and ATIshikawa_CG10300 and ATIshikawa_CG11170 and ATIshikawa_CG11340 and ATIshikawa_CG11350 and ATIshikawa_1G15610 and ATIshikawa_1G42930 and ATIshikawa_1G60460 and ATIshikawa_1G71010 and ATIshikawa_2G14360 and ATIshikawa_2G29790 and ATIshikawa_3G30240 and ATIshikawa_3G46160 and ATIshikawa_4G28850 and AtCg00070 and AtCg00080 and AtCg00220 and AtCg00300 and AtCg00550 and AtCg00560 and AtCg00570 and AtCg00690 and AtCg00700

963. photosystem II (PSII_h_EXP_46), EC 1.10.3.9
   2 H2O, water [chloroplast] + 4 H+, proton [chloroplast] + 4 Photon [chloroplast] + 2 Plastoquinone-9 [chloroplast] + 0.00586738 prot_G00210 [chloroplast] + 0.00847227 prot_G00221 [chloroplast] + 0.0043989 prot_G00256 [chloroplast] + 0.00851752 prot_G00338 [chloroplast] + 0.00354605 prot_G00504 [chloroplast] + 0.00411388 prot_G00621 [chloroplast] + 0.00334461 prot_G00713 [chloroplast] + 0.00721216 prot_G01132 [chloroplast] + 0.0106338 prot_G01526 [chloroplast] + 0.0263364 prot_G01553 [chloroplast] + 0.0033811 prot_G01571 [chloroplast] + 0.0118793 prot_G01577 [chloroplast] + 0.00330264 prot_G01630 [chloroplast] + 0.0112498 prot_G01666 [chloroplast] + 0.0170967 prot_G01700 [chloroplast] + 0.00150243 prot_P56781 [chloroplast] + 0.0025454 prot_P56782 [chloroplast] + 0.00239724 prot_P56790 [chloroplast] + 0.00163125 prot_P60129 [chloroplast] + 0.00139477 prot_P61839 [chloroplast] + 0.00161446 prot_P62095 [chloroplast] + 0.00152104 prot_P62100 [chloroplast] + 0.00138054 prot_P62109 [chloroplast] + 0.00172321 prot_P62113 [chloroplast] => O2, oxygen [chloroplast] + 4 H+, proton [thylakoidLumen] + 2 Plastoquinol-9 [chloroplast]
   Genes: ATIshikawa_CG10010 and ATIshikawa_CG10200 and ATIshikawa_CG10790 and ATIshikawa_CG11170 and ATIshikawa_CG11180 and ATIshikawa_CG11470 and ATIshikawa_1G15610 and ATIshikawa_1G42930 and ATIshikawa_1G60460 and ATIshikawa_1G71010 and ATIshikawa_2G14360 and ATIshikawa_2G29790 and ATIshikawa_3G30240 and ATIshikawa_4G28850 and ATIshikawa_5G64990 and AtCg00070 and AtCg00080 and AtCg00220 and AtCg00300 and AtCg00550 and AtCg00560 and AtCg00570 and AtCg00690 and AtCg00700

964. photosystem II (PSII_h_EXP_460), EC 1.10.3.9
   2 H2O, water [chloroplast] + 4 H+, proton [chloroplast] + 4 Photon [chloroplast] + 2 Plastoquinone-9 [chloroplast] + 0.00586738 prot_G00210 [chloroplast] + 0.00847227 prot_G00221 [chloroplast] + 0.0043989 prot_G00256 [chloroplast] + 0.00851752 prot_G00338 [chloroplast] + 0.00354605 prot_G00504 [chloroplast] + 0.00411388 prot_G00621 [chloroplast] + 0.00334461 prot_G00713 [chloroplast] + 0.0106049 prot_G00799 [chloroplast] + 0.00721216 prot_G01132 [chloroplast] + 0.0118793 prot_G01573 [chloroplast] + 0.0109669 prot_G01615 [chloroplast] + 0.0033811 prot_G01624 [chloroplast] + 0.00330264 prot_G01630 [chloroplast] + 0.0170967 prot_G01661 [chloroplast] + 0.0112498 prot_G01666 [chloroplast] + 0.00150243 prot_P56781 [chloroplast] + 0.0025454 prot_P56782 [chloroplast] + 0.00239724 prot_P56790 [chloroplast] + 0.00163125 prot_P60129 [chloroplast] + 0.00139477 prot_P61839 [chloroplast] + 0.00161446 prot_P62095 [chloroplast] + 0.00152104 prot_P62100 [chloroplast] + 0.00138054 prot_P62109 [chloroplast] + 0.00172321 prot_P62113 [chloroplast] => O2, oxygen [chloroplast] + 4 H+, proton [thylakoidLumen] + 2 Plastoquinol-9 [chloroplast]
   Genes: ATIshikawa_CG10200 and ATIshikawa_CG10210 and ATIshikawa_CG10250 and ATIshikawa_CG11170 and ATIshikawa_CG11190 and ATIshikawa_CG11340 and ATIshikawa_1G15610 and ATIshikawa_1G42930 and ATIshikawa_1G60460 and ATIshikawa_1G71010 and ATIshikawa_2G14360 and ATIshikawa_2G29790 and ATIshikawa_3G30240 and ATIshikawa_3G46160 and ATIshikawa_4G28850 and AtCg00070 and AtCg00080 and AtCg00220 and AtCg00300 and AtCg00550 and AtCg00560 and AtCg00570 and AtCg00690 and AtCg00700